phenylacetate degradation I (aerobic) in Brevibacterium linens
Subsystem of Brevibacterium_linens_Metacyc (JunGeng/Microbiota-D3), a genome-scale metabolic model of Brevibacterium linens. It holds 7 reactions and 9 genes.

1. beta-ketoadipyl-CoA thiolase;3-oxoadipyl-CoA thiolase;beta-ketoadipyl CoA thiolase;succinyl-CoA:acetyl-CoA C-succinyltransferase (RXN-3641), EC 2.3.1.174
   3-oxoadipyl-CoA + CoA -> acetyl-CoA + succinyl-CoA  (system)
   Genes: WP_062860509.1

2. 2,3-dehydroadipyl-CoA hydratase (RXN-2425), EC 4.2.1.17
   (3S)-hydroxyadipyl-CoA <-> trans-2,3-dehydroadipyl-coA + H2O  (system)
   Genes: WP_082819532.1

3. phenylacetate-CoA ligase;phenylacetyl-CoA ligase (RXN-10819), EC 6.2.1.30
   ATP + CoA + phenylacetate -> AMP + phenylacetyl-CoA + diphosphate  (system)
   Genes: WP_062862700.1

4. phenylacetyl-CoA 1,2-epoxidase;ring 1,2-phenylacetyl-CoA epoxidase (RXN0-2042), EC 1.14.13.149
   phenylacetyl-CoA + NADPH + oxygen + H+ -> 2-(1,2-epoxy-1,2-dihydrophenyl)acetyl-CoA + NADP+ + H2O  (system)
   Genes: WP_062860507.1 or WP_062860508.1 or WP_062862702.1 or WP_082819220.1

5. 1,2-epoxyphenylacetyl-CoA isomerase (RXN0-6510), EC 5.3.3.18
   2-(1,2-epoxy-1,2-dihydrophenyl)acetyl-CoA <-> 2-oxepin-2(3H)-ylideneacetyl-CoA  (system)
   Genes: WP_062862369.1

6. oxepin-CoA hydrolase (RXNMETA-12671), EC 3.3.2.12
   2-oxepin-2(3H)-ylideneacetyl-CoA + H2O -> 3-oxo-5,6-didehydrosuberyl-CoA semialdehyde  (system)
   Genes: WP_062860505.1

7. 3-oxo-5,6-dehydrosuberyl-CoA semialdehyde dehydrogenase (RXNMETA-12672), EC 1.2.1.91
   3-oxo-5,6-didehydrosuberyl-CoA semialdehyde + NADP+ + H2O -> 3-oxo-5,6-didehydrosuberyl-CoA + NADPH + 2 H+  (system)
   Genes: WP_062860505.1

Genes: WP_062862369.1, WP_062860507.1, WP_062860508.1, WP_062862702.1, WP_082819220.1, WP_062860509.1, WP_082819532.1, WP_062862700.1, WP_062860505.1